AGORA2 Escherichia coli PA42: Cell wall biosynthesis
Organism: Escherichia coli PA42
36 reactions and 22 genes.

1. Ethanolamine ammonia-lyase, EC 4.3.1.7
   Ethanolamine -> Acetaldehyde + Ammonium  (cytosol)
   Genes: ECPA42_RS09125 or ECPA42_RS09130

2. glucosamine-1-phosphate N-acetyltransferase, EC 2.3.1.157
   Acetyl-CoA + D-Glucosamine 1-phosphate -> N-Acetyl-D-glucosamine 1-phosphate + Coenzyme A + proton  (cytosol)
   Genes: 1005510.3.4822_5_4.peg

3. glutamine synthetase (uaaAgld), EC 6.3.1.2
   ATP + Ammonium + Undecaprenyl-diphospho-N-acetylmuramoyl-(N-acetylglucosamine)-L-alanyl-D-glutamyl-L-lysyl-D-alanyl-D-alanine -> ADP + proton + hydrogenphosphate + Undecaprenyl-diphospho-N-acetylmuramoyl-(N-acetylglucosamine)-L-alanyl-D-glutaminyl-L-lysyl-D-alanyl-D-alanine  (cytosol)
   Genes: ECPA42_RS02005

4. 3-hydroxybutyryl-CoA dehydrogenase, EC 1.1.1.157
   3-hydroxyadipyl-CoA + Nicotinamide adenine dinucleotide -> 2 proton + Nicotinamide adenine dinucleotide - reduced + 3-Oxoadipyl-CoA  (cytosol)

5. Hexadecanoyl(palmitoyl)-glycerol-3-phosphate O-acyltransferase
   Glycerol 3-phosphate + fa6coa,Iso-C16:0 CoA Isohexadecanoyl-CoA <-> 1-hexadecanoyl-sn-glycerol 3-phosphate + Coenzyme A  (cytosol)
   Genes: ECPA42_RS01105 or (ECPA42_RS17510 and ECPA42_RS06145)

6. phosphoglucosamine mutase, EC 5.4.2.10
   D-Glucosamine 1-phosphate <-> D-Glucosamine 6-phosphate  (cytosol)
   Genes: 1005510.3.4188_3.peg

7. Stearoyl-glycerol-3-phosphate O-acyltransferase
   Glycerol 3-phosphate + Stearoyl-CoA (n-C18:0CoA) -> 1-octadecanoyl-sn-glycerol 3-phosphate + Coenzyme A  (cytosol)
   Genes: ECPA42_RS01105 or (ECPA42_RS06145 and ECPA42_RS17510)

8. Tetradecanoyl-CoA(myristoyl)-glycerol-3-phosphate O-acyltransferase
   Glycerol 3-phosphate + Tetradecanoyl-CoA (n-C14:0CoA) <-> 1-tetradecanoyl-sn-glycerol 3-phosphate + Coenzyme A  (cytosol)
   Genes: ECPA42_RS01105 or (ECPA42_RS17510 and ECPA42_RS06145)

9. dTDP-4-amino-4,6-dideoxy-D-glucose transaminase, EC 2.6.1.59
   dTDP-4-dehydro-6-deoxy-alpha-D-glucose(2-) + L-glutamate -> 2-Oxoglutarate + dTDP-4-amino-4,6-dideoxy-D-galactose  (cytosol)
   Genes: ECPA42_RS02370

10. dTDP-4-amino-4,6-dideoxy-D-glucose acetyltransferase, EC 2.3.1.210
   Acetyl-CoA + dTDP-4-amino-4,6-dideoxy-D-galactose -> Coenzyme A + dTDP-4-acetamido-4,6-dideoxy-D-galactose + proton  (cytosol)
   Genes: ECPA42_RS02375

11. DTDP-4-Dehydrorhamnose 3, 5-Epimerase, EC 5.1.3.13
   dTDP-4-dehydro-6-deoxy-alpha-D-glucose(2-) -> dTDP-4-dehydro-6-deoxy-L-mannose(2-)  (cytosol)

12. myristoyl-lipoteichoic acid synthesis (n=24), linked, N-acetylglucosamine substituted, EC 2.7.8.-
   Myristoyllipoteichoic acid (n=24), linked, unsubstituted + 24 UDP-N-acetyl-alpha-D-glucosamine(2-) <-> 24 proton + Myristoyllipoteichoic acid (n=24), linked, N-acetyl-D-glucosamine + 24 UDP  (cytosol)
   Genes: ECPA42_RS02405

13. palmitoyl-lipoteichoic acid synthesis (n=24), linked, N-acetylglucosamine substituted, EC 2.7.8.-
   Palmitoyllipoteichoic acid (n=24), linked, unsubstituted + 24 UDP-N-acetyl-alpha-D-glucosamine(2-) <-> 24 proton + Palmitoyllipoteichoic acid (n=24), linked, N-acetyl-D-glucosamine + 24 UDP  (cytosol)
   Genes: ECPA42_RS02405

14. stearoyl-lipoteichoic acid synthesis (n=24), linked, N-acetylglucosamine substituted, EC 2.7.8.-
   Stearoyllipoteichoic acid (n=24), linked, unsubstituted + 24 UDP-N-acetyl-alpha-D-glucosamine(2-) <-> 24 proton + Stearoyllipoteichoic acid (n=24), linked, N-acetyl-D-glucosamine + 24 UDP  (cytosol)
   Genes: ECPA42_RS02405

15. anteisopentadecanoyl-lipoteichoic acid synthesis (n=24), linked, N-acetylglucosamine substituted, EC 2.7.8.-
   Anteisopentadecanoyllipoteichoic acid (n=24), linked, unsubstituted + 24 UDP-N-acetyl-alpha-D-glucosamine(2-) <-> Anteisopentadecanoyllipoteichoic acid (n=24), linked, N-acetyl-D-glucosamine + 24 proton + 24 UDP  (cytosol)
   Genes: ECPA42_RS02405

16. anteisoheptadecanoyl-lipoteichoic acid synthesis (n=24), linked, N-acetylglucosamine substituted, EC 2.7.8.-
   Anteisoheptadecanoyllipoteichoic acid (n=24), linked, unsubstituted + 24 UDP-N-acetyl-alpha-D-glucosamine(2-) <-> Anteisoheptadecanoyllipoteichoic acid (n=24), linked, N-acetyl-D-glucosamine + 24 proton + 24 UDP  (cytosol)
   Genes: ECPA42_RS02405

17. isotetradecanoyl-lipoteichoic acid synthesis (n=24), linked, N-acetylglucosamine substituted, EC 2.7.8.-
   Isotetradecanoyllipoteichoic acid (n=24), linked, unsubstituted + 24 UDP-N-acetyl-alpha-D-glucosamine(2-) <-> 24 proton + Isotetradecanoyllipoteichoic acid (n=24), linked, N-acetyl-D-glucosamine + 24 UDP  (cytosol)
   Genes: ECPA42_RS02405

18. isopentadecanoyl-lipoteichoic acid synthesis (n=24), linked, N-acetylglucosamine substituted, EC 2.7.8.-
   Isopentadecanoyllipoteichoic acid (n=24), linked, unsubstituted + 24 UDP-N-acetyl-alpha-D-glucosamine(2-) <-> 24 proton + Isopentadecanoyllipoteichoic acid (n=24), linked, N-acetyl-D-glucosamine + 24 UDP  (cytosol)
   Genes: ECPA42_RS02405

19. isohexadecanoyl-lipoteichoic acid synthesis (n=24), linked, N-acetylglucosamine substituted, EC 2.7.8.-
   Isohexadecanoyllipoteichoic acid (n=24), linked, unsubstituted + 24 UDP-N-acetyl-alpha-D-glucosamine(2-) <-> 24 proton + Isohexadecanoyllipoteichoic acid (n=24), linked, N-acetyl-D-glucosamine + 24 UDP  (cytosol)
   Genes: ECPA42_RS02405

20. isoheptadecanoyl-lipoteichoic acid synthesis (n=24), linked, N-acetylglucosamine substituted, EC 2.7.8.-
   Isoheptadecanoyllipoteichoic acid (n=24), linked, unsubstituted + 24 UDP-N-acetyl-alpha-D-glucosamine(2-) <-> 24 proton + Isoheptadecanoyllipoteichoic acid (n=24), linked, N-acetyl-D-glucosamine + 24 UDP  (cytosol)
   Genes: ECPA42_RS02405

21. UDP-N-acetylenolpyruvoylglucosamine reductase, EC 1.1.1.158
   proton + Nicotinamide adenine dinucleotide phosphate - reduced + UDP-N-acetyl-3-O-(1-carboxyvinyl)-D-glucosamine -> Nicotinamide adenine dinucleotide phosphate + UDP-N-acetylmuramate  (cytosol)
   Genes: ECPA42_RS01465

22. UDP-N-acetylmuramoyl-L-alanine synthetase, EC 6.3.2.8
   L-alanine + ATP + UDP-N-acetylmuramate -> ADP + proton + hydrogenphosphate + UDP-N-acetylmuramoyl-L-alanine  (cytosol)
   Genes: ECPA42_RS23820

23. UDP-N-acetylmuramoyl-L-alanyl-D-glutamate synthetase, EC 6.3.2.9
   ATP + D-Glutamate + UDP-N-acetylmuramoyl-L-alanine -> ADP + proton + hydrogenphosphate + UDP-N-acetylmuramoyl-L-alanyl-D-glutamate  (cytosol)
   Genes: ECPA42_RS23835

24. UDP-N-acetylmuramoyl-L-alanyl-D-glutamyl-meso-2,6-diaminopimelate synthetase, EC 6.3.2.13
   meso-2,6-Diaminoheptanedioate + ATP + UDP-N-acetylmuramoyl-L-alanyl-D-glutamate -> ADP + proton + hydrogenphosphate + UDP-N-acetylmuramoyl-L-alanyl-D-gamma-glutamyl-meso-2,6-diaminopimelate  (cytosol)
   Genes: ECPA42_RS23850

25. UDP-N-acetylmuramoyl-L-alanyl-D-glutamyl-meso-2,6-diaminopimeloyl-D-alanyl-D-alanine synthetase, EC 6.3.2.15
   D-Alanyl-D-alanine + ATP + UDP-N-acetylmuramoyl-L-alanyl-D-gamma-glutamyl-meso-2,6-diaminopimelate -> ADP + proton + hydrogenphosphate + UDP-N-acetylmuramoyl-L-alanyl-D-glutamyl-meso-2,6-diaminopimeloyl-D-alanyl-D-alanine  (cytosol)

26. phospho-N-acetylmuramoyl-pentapeptide-transferase (meso-2,6-diaminopimelate), EC 2.7.8.13
   Undecaprenyl phosphate + UDP-N-acetylmuramoyl-L-alanyl-D-glutamyl-meso-2,6-diaminopimeloyl-D-alanyl-D-alanine -> Undecaprenyl-diphospho-N-acetylmuramoyl-L-alanyl-D-glutamyl-meso-2,6-diaminopimeloyl-D-alanyl-D-alanine + UMP  (cytosol)
   Genes: ECPA42_RS23840

27. UDP-N-acetylglucosamine-N-acetylmuramyl-(pentapeptide)pyrophosphoryl-undecaprenol N-acetylglucosamine transferase, EC 2.4.1.227
   UDP-N-acetyl-alpha-D-glucosamine(2-) + Undecaprenyl-diphospho-N-acetylmuramoyl-L-alanyl-D-glutamyl-meso-2,6-diaminopimeloyl-D-alanyl-D-alanine -> proton + Undecaprenyl-diphospho-N-acetylmuramoyl-(N-acetylglucosamine)-L-ala-D-glu-meso-2,6-diaminopimeloyl-D-ala-D-ala + UDP  (cytosol)
   Genes: ECPA42_RS23825

28. glutamine synthetase (uaagmda), EC 6.3.1.2
   ATP + Ammonium + Undecaprenyl-diphospho-N-acetylmuramoyl-(N-acetylglucosamine)-L-ala-D-glu-meso-2,6-diaminopimeloyl-D-ala-D-ala -> ADP + proton + hydrogenphosphate + Undecaprenyl-diphospho-N-acetylmuramoyl-(N-acetylglucosamine)-L-alanyl-D-glutaminyl-meso-2,6-diaminopimeloyl-D-alanyl-D-alanine  (cytosol)
   Genes: ECPA42_RS02005

29. Peptidoglycan subunit synthesis
   Peptidoglycan polymer (n-1 subunits) + proton + Undecaprenyl-diphospho-N-acetylmuramoyl-(N-acetylglucosamine)-L-ala-D-glu-meso-2,6-diaminopimeloyl-D-ala-D-ala -> Peptidoglycan polymer (n subunits) + Carbon dioxide + Undecaprenyl diphosphate  (cytosol)
   Genes: ECPA42_RS04675 or ECPA42_RS23545

30. undecaprenyl-diphosphatase, EC 3.6.1.27
   Water + Undecaprenyl diphosphate -> proton + hydrogenphosphate + Undecaprenyl phosphate  (cytosol)
   Genes: ECPA42_RS06155

31. UDP-N-acetylglucosamine:undecaprenylphosphate N-acetylglucosamine -1-phosphate transferase, EC 2.7.8.33
   UDP-N-acetyl-alpha-D-glucosamine(2-) + Undecaprenyl phosphate -> UMP + Undecaprenyl diphospho N-acetyl-glucosamine  (cytosol)
   Genes: ECPA42_RS02405

32. phospho-N-acetylmuramoyl-pentapeptide-transferase (gamma-glutamate), EC 2.7.8.13
   UDP-N-acetylmuramoyl-L-alanyl-gamma-D-glutamyl-L-lysyl-D-alanyl-D-alanine + Undecaprenyl phosphate -> Undecaprenyl-diphospho-N-acetylmuramoyl-L-alanyl-gamma-D-glutamyl-L-lysyl-D-alanyl-D-alanine + UMP  (cytosol)
   Genes: ECPA42_RS23840

33. UDP-N-acetylglucosamine-N-acetylmuramyl-(pentapeptide)pyrophosphoryl-undecaprenol N-acetylglucosamine transferase, EC 2.4.1.227
   Undecaprenyl-diphospho-N-acetylmuramoyl-L-alanyl-gamma-D-glutamyl-L-lysyl-D-alanyl-D-alanine + UDP-N-acetyl-alpha-D-glucosamine(2-) -> proton + Undecaprenyl-diphospho-N-acetylmuramoyl-(N-acetylglucosamine)-L-alanyl-gamma-D-glutamyl-L-lysyl-D-alanyl-D-alanine + UDP  (cytosol)
   Genes: ECPA42_RS23825

34. glutamine synthetase (uaaGgla), EC 6.3.1.2
   ATP + Ammonium + Undecaprenyl-diphospho-N-acetylmuramoyl-(N-acetylglucosamine)-L-alanyl-gamma-D-glutamyl-L-lysyl-D-alanyl-D-alanine -> ADP + proton + hydrogenphosphate + Undecaprenyl-diphospho-N-acetylmuramoyl-(N-acetylglucosamine)-L-alanyl-D-isoglutaminyl-L-lysyl-D-alanyl-D-alanine  (cytosol)
   Genes: ECPA42_RS02005

35. Undecaprenyl diphosphate synthase, EC 2.5.1.31
   Farnesyl diphosphate + 8 Isopentenyl diphosphate -> 8 Diphosphate + Undecaprenyl diphosphate  (cytosol)
   Genes: ECPA42_RS23430

36. URFGTT, EC 2.1.1.-
   2-Octaprenyl-6-methoxy-1,4-benzoquinone + S-Adenosyl-L-methionine -> 2-Octaprenyl-3-methyl-6-methoxy-1,4-benzoquinone + S-Adenosyl-L-homocysteine + proton  (cytosol)
   Genes: 1005510.3.4915_13.peg

Genes: ECPA42_RS02405, ECPA42_RS09125, ECPA42_RS09130, 1005510.3.4822_5_4.peg, ECPA42_RS02005, ECPA42_RS01105, ECPA42_RS17510, ECPA42_RS06145, ECPA42_RS23840, ECPA42_RS04675, ECPA42_RS23545, 1005510.3.4188_3.peg, ECPA42_RS02375, ECPA42_RS02370, ECPA42_RS23850, ECPA42_RS23825, ECPA42_RS23835, ECPA42_RS23820, ECPA42_RS01465, ECPA42_RS06155, ECPA42_RS23430, 1005510.3.4915_13.peg